AGORA2 Bifidobacterium breve DPC 6330: Vitamin B6 metabolism
Organism: Bifidobacterium breve DPC 6330
9 reactions and 12 genes.

- D-Erythrose 4-phosphate + H2O + NAD+ <-> 4-Phospho-D-erythronate + 2 H+ + NADH in the cytosol. Erythrose 4-phosphate dehydrogenase (EC 1.2.1.72), encoded by 1074482.3.427.peg.
- 4-Phospho-D-erythronate + NAD+ <-> H+ + NADH + 2-Oxo-3-hydroxy-4-phosphobutanoate in the cytosol. Erythronate 4-phosphate (4per) dehydrogenase (EC 1.1.1.290), encoded by 1074482.3.1863_4.peg or 1074482.3.325_4.peg.
- L-glutamate + 2-Oxo-3-hydroxy-4-phosphobutanoate <-> 2-Oxoglutarate + O-Phospho-4-hydroxy-L-threonine in the cytosol. O-Phospho-4-hydroxy-L-threonine:2-oxoglutarate aminotransferase (EC 2.6.1.52), encoded by 1074482.3.32.peg.
- H2O + O-Phospho-4-hydroxy-L-threonine -> 4-Hydroxy-L-threonine + phosphate in the cytosol. 4-Hydroxy-L-threonine synthase (EC 4.2.3.1), encoded by ISE_RS0107485 or WP_019727969.1.
- Glyceraldehyde 3-phosphate + L-glutamine + D-ribulose 5-phosphate(2-) -> L-glutamate + 3 H2O + H+ + phosphate + Pyridoxal 5-phosphate in the cytosol. Pyridoxine biosynthesis glutamine amidotransferase (EC 2.4.2.-), encoded by ISE_RS0106550 or ISE_RS0106545.
- ATP + Pyridoxamine -> ADP + H+ + Pyridoxamine 5-phosphate in the cytosol. Pyridoxamine Kinase (EC 2.7.1.35), encoded by ISE_RS0108190 or (ISE_RS0101205 or WP_003829750.1).
- ATP + Pyridoxine -> ADP + H+ + Pyridoxine 5-phosphate in the cytosol. Pyridoxine Kinase (EC 2.7.1.35), encoded by ISE_RS0108190 or (WP_003829750.1 or ISE_RS0101205).
- H2O + O2 + Pyridoxamine <-> Hydrogen peroxide + Ammonium + Pyridoxal in the cytosol. Pyridoxamine:Oxygen Oxidoreductase (Deaminating) (EC 1.4.3.5), no gene assigned.
- ATP + Pyridoxal -> ADP + H+ + Pyridoxal 5-phosphate in the cytosol. Pyridoxal Kinase (EC 2.7.1.35), encoded by 1074482.3.1595_11.peg.